AGORA2 Capnocytophaga sp oral taxon 338 str F0234, a genome-scale metabolic model of Capnocytophaga sp oral taxon 338 str F0234: subsystems with one or two reactions

- 4-nitrophenyl phosphate(2-) + H2O => H+ + phosphate + 4-Hydroxynitrobenzene, p-Nitrophenol in the cytosol. 4-Nitrophenyl phosphate phosphohydrolase (EC 3.1.3.1, 3.1.3.2, 3.1.3.41), encoded by HMPREF9071_RS06350.
Subsystem: Aminobenzoate degradation

- D-ribulose 5-phosphate(2-) <=> D-Arabinose 5-phosphate in the cytosol. arabinose-5-phosphate isomerase (EC 5.3.1.13), encoded by HMPREF9071_RS10565.
Subsystem: Pentose and glucuronate interconversions

- crotonoyl-CoA(4-) + H+ + NADH <=> Butanoyl-CoA + NAD+ in the cytosol. acyl-CoA dehydrogenase (butanoyl-CoA) (EC 1.3.8.1), encoded by HMPREF9071_RS10380.
- H2O + NAD+ + Succinic semialdehyde <=> 2 H+ + NADH + Succinate in the cytosol. succinate-semialdehyde dehydrogenase (NAD), reversible (EC 1.2.1.16, 1.2.1.24), encoded by HMPREF9071_RS07635.
Subsystem: Butanoate metabolism

- Adenine + 5-Phospho-alpha-D-ribose 1-diphosphate => AMP + Diphosphate in the cytosol. Adenine Phosphoribosyltransferase (EC 2.4.2.7, 2.4.2.8), encoded by HMPREF9071_RS07510.
- 5-Phospho-alpha-D-ribose 1-diphosphate + uracil => Diphosphate + UMP in the cytosol. uracil phosphoribosyltransferase (EC 2.4.2.9), encoded by HMPREF9071_RS09695 and (HMPREF9071_RS09695 or HMPREF9071_RS05255).
Subsystem: Nucleotide salvage pathway

- L-aspartate + H+ => beta-alanine + CO2 in the cytosol. Aspartate 1-Decarboxylase (EC 4.1.1.11, 4.1.1.15), encoded by HMPREF9071_RS00790.
Subsystem: Beta-alanine metabolism

- dTTP + D-Glucose 1-phosphate + H+ => dTDP-glucose(2-) + Diphosphate in the cytosol. Glucose-1-Phosphate Thymidylyltransferase (EC 2.7.7.24), encoded by HMPREF9071_RS09580 or HMPREF9071_RS07650.
- dTDP-glucose(2-) => dTDP-4-dehydro-6-deoxy-alpha-D-glucose(2-) + H2O in the cytosol. DTDPglucose 4, 6-Dehydratase (EC 4.2.1.46), encoded by HMPREF9071_RS09595.
Subsystem: Nucleotide sugar metabolism

- L-Glutamate 5-semialdehyde => 1-Pyrroline-5-carboxylate + H2O + H+ in the cytosol. L-Glutamate 5-Semialdehyde Dehydratase (Spontaneous), no gene assigned.
- S-Adenosylmethioninamine + Putrescine => 5-Methylthioadenosine + H+ + Spermidine in the cytosol. Spermidine Synthase (EC 2.5.1.16), encoded by HMPREF9071_RS11030.
Subsystem: Urea cycle

- D-Glucose 1-phosphate + H+ + UTP <=> Diphosphate + UDPglucose in the cytosol. UTP-Glucose-1-Phosphate Uridylyltransferase (EC 2.7.7.9), no gene assigned.
- UDPglucose <=> UDP-D-galactose(2-) in the cytosol. UDPglucose 4-Epimerase (EC 5.1.3.2), encoded by HMPREF9071_RS07015 or HMPREF9071_RS05635.
Subsystem: Galactose metabolism

- L-Glutamyl-tRNA(Glu) + H+ + NADPH => L-Glutamate 1-semialdehyde + NADP+ + tRNA (Glu) in the cytosol. glutamyl-tRNA reductase (EC 1.2.1.70), encoded by HMPREF9071_RS06225.
Subsystem: tRNA Charging

- CO2 + H2O <=> H+ + Bicarbonate in the cytosol. Carboxylic Acid Dissociation (EC 4.2.1.1), no gene assigned.
Subsystem: Miscellaneous

- L-histidine => Ammonium + Urocanate in the cytosol. Histidase (EC 4.3.1.3), encoded by HMPREF9071_RS08510.
Subsystem: Histidine metabolism

- H2O + Isochorismate => 2,3-Dihydro-2,3-dihydroxybenzoate + Pyruvate in the cytosol. isochorismatase (EC 3.3.2.1), encoded by HMPREF9071_RS07130.
Subsystem: Biosynthesis of siderophore group nonribosomal peptides

- H+ + Nitrous oxide + NADH => H2O + Nitrogen + NAD+ in the cytosol. Nitrogen:(NAD) oxidoreductase (N2O-forming) (EC 1.7.2.4), encoded by HMPREF9071_RS03275.
- H2O + Nitric oxide + Oxidized azurin <=> 2 H+ + Nitrite + Reduced azurin in the cytosol. Reduced azurin oxygen oxidoreductase, encoded by HMPREF9071_RS07760.
Subsystem: Nitrogen metabolism

- H2O + Diphosphate => H+ + 2 phosphate in the cytosol. Inorganic Diphosphatase (EC 3.6.1.1), encoded by HMPREF9071_RS10930.
Subsystem: Oxidative phosphorylation

- H2O + Raffinose => D-Fructose + Melibiose in the cytosol. raffinose hydrolyzing enzyme (EC 3.2.1.26), encoded by HMPREF9071_RS10750.
Subsystem: Plant polysaccharide degradation

- 2 H+ + 2 superoxide => Hydrogen peroxide + O2 in the cytosol. Superoxide Dismutase (EC 1.15.1.1), encoded by HMPREF9071_RS10715 or HMPREF9071_RS01845.
- Hydrogen peroxide + Reduced thioredoxin => 2 H2O + Oxidized thioredoxin in the cytosol. hydrogen peroxide reductase (thioredoxin) (EC 1.11.1.7), encoded by HMPREF9071_RS00610 or HMPREF9071_RS10900.
Subsystem: ROS detoxification

- 2-Oxoglutarate + L-tyrosine <=> 3-(4-hydroxyphenyl)pyruvate + L-glutamate in the cytosol. Tyrosine Transaminase (EC 2.6.1.1, 2.6.1.5, 2.6.1.57, 2.6.1.9), encoded by HMPREF9071_RS10410.
Subsystem: Tyrosine metabolism

- Isocitrate + NADP+ <=> oxalatosuccinate(3-) + H+ + NADPH in the cytosol. Isocitrate:NADP+ Oxidoreductase (Decarboxylating) Ec:1.1.1.42, encoded by HMPREF9071_RS01260.
- oxalatosuccinate(3-) + H+ => 2-Oxoglutarate + CO2 in the cytosol. Oxalosuccinate:NADP+ Oxidoreductase (Decarboxylating) Ec:1.1.1.42, encoded by HMPREF9071_RS01260.
Subsystem: Unassigned